One subsystem of KBase model GCF_000237995.1, a genome-scale metabolic model of Pediococcus claussenii ATCC BAA-344: 3 reactions and 3 genes.
The model file names no subsystems; reactions are grouped by the subsystem or pathway that their identifiers have in BiGG, VMH, KEGG or MetaCyc, so a group may be only a fragment of its pathway.

1. ATP:glycerol 3-phosphotransferase, EC 2.7.1.30
   ATP + Glycerol ⇌ ADP + H+ + Glycerol-3-phosphate  (cytosol)
   Genes: PECL_RS06550

2. Glycerol:NAD+ oxidoreductase, EC 1.1.1.-, 1.1.1.1, 1.1.1.21
   NAD + Glycerol ⇌ NADH + H+ + D-Glyceraldehyde  (cytosol)
   Genes: PECL_RS02120

3. propane-1,3-diol:NAD+ 1-oxidoreductase, EC 1.1.1.202
   NAD + 1,3-Propanediol ⇌ NADH + H+ + 3-Hydroxypropanal  (cytosol)
   Genes: PECL_RS02925

Subsystem: Glycerolipid metabolism